One subsystem of Prevotella_stercorea_DSM_18206 (opencobra/cobratoolbox), a genome-scale metabolic model of Leyella stercorea DSM 18206: 15 reactions and 7 genes.

- 2-Demethylmenaquinone 8 + S-Adenosyl-L-methionine <=> H+ + S-Adenosyl-L-homocysteine + Menaquinone 8 in the cytosol. S-adenosylmethione:2-demthylmenaquinone methyltransferase (menaquinone 8), encoded by g.23116.CDS.693 or g.23116.CDS.1647.
- S-Adenosyl-L-methionine + Demethylphylloquinone <=> H+ + S-Adenosyl-L-homocysteine + phylloquinone in the cytosol. 2-heptaprenyl-1,4-naphthoquinone methyltransferase (EC 2.1.1.163), encoded by g.23116.CDS.693 or g.23116.CDS.1647.
- 4-hydroxybenzoate + all-trans-Octaprenyl diphosphate => Diphosphate + 3-Octaprenyl-4-hydroxybenzoate in the cytosol. Hydroxybenzoate octaprenyltransferase (EC 2.5.1.39), no gene assigned.
- H+ + 3-Octaprenyl-4-hydroxybenzoate => CO2 + 2-Octaprenylphenol in the cytosol. Octaprenyl-hydroxybenzoate decarboxylase (EC 4.1.1.98), no gene assigned.
- 3 H2O + 2 ATP + NAD+ + 2-Octaprenylphenol => 3 H+ + 2 phosphate + 2 ADP + NADH + 2-Octaprenyl-6-hydroxyphenol in the cytosol. 2-Octaprenylphenol hydroxylase (anaerobic), no gene assigned.
- S-Adenosyl-L-methionine + 2-Octaprenyl-6-hydroxyphenol => H+ + S-Adenosyl-L-homocysteine + 2-Octaprenyl-6-methoxyphenol in the cytosol. 2-octaprenyl-6-hydroxyphenol methylase (EC 2.1.1.222), no gene assigned.
- 3 H2O + 2 ATP + NAD+ + 2-Octaprenyl-6-methoxyphenol => 3 H+ + 2 phosphate + 2 ADP + NADH + 2-Octaprenyl-6-methoxy-1,4-benzoquinol in the cytosol. 2-octaprenyl-6-methoxyphenol hydroxylase (anaerobic), no gene assigned.
- S-Adenosyl-L-methionine + 2-Octaprenyl-6-methoxy-1,4-benzoquinol => H+ + S-Adenosyl-L-homocysteine + 2-Octaprenyl-3-methyl-6-methoxy- 1,4-benzoquinol in the cytosol. 2-Octaprenyl-6-methoxy-benzoquinol methylase (EC 2.1.1.201), no gene assigned.
- 3 H2O + 2 ATP + NAD+ + 2-Octaprenyl-3-methyl-6-methoxy- 1,4-benzoquinol => 3 H+ + 2 phosphate + 2 ADP + NADH + 2-Octaprenyl-3-methyl-5-hydroxy-6-methoxy-1,4-benzoquinol in the cytosol. 2-Octaprenyl-3-methyl-6-methoxy-1,4-benzoquinol hydroxylase (anaerobic), no gene assigned.
- S-Adenosyl-L-methionine + 2-Octaprenyl-3-methyl-5-hydroxy-6-methoxy-1,4-benzoquinol => H+ + S-Adenosyl-L-homocysteine + Ubiquinol-8 in the cytosol. 3-Dimethylubiquinonol 3-methyltransferase (EC 2.1.1.64), no gene assigned.
- chorismate <=> Isochorismate in the cytosol. isochorismate synthase (EC 5.4.4.2), encoded by g.23116.CDS.143 or g.23116.CDS.143.
- 2-Oxoglutarate + H+ + Isochorismate => CO2 + 2-Succinyl-5-enolpyruvyl-6-hydroxy-3-cyclohexene-1-carboxylate in the cytosol. 2-succinyl-5-enolpyruvyl-6-hydroxy-3-cyclohexene-1-carboxylic-acid synthase, encoded by g.23116.CDS.114.
- 2-Succinyl-6-hydroxy-2,4-cyclohexadiene-1-carboxylate => H2O + o-Succinylbenzoate in the cytosol. O-succinylbenzoate-CoA synthase (EC 4.2.1.113), encoded by g.23116.CDS.1367.
- CoA + ATP + o-Succinylbenzoate => AMP + Diphosphate + O-Succinylbenzoyl-CoA in the cytosol. o-succinylbenzoate-CoA ligase (EC 6.2.1.26), encoded by g.23116.CDS.897.
- O-Succinylbenzoyl-CoA => CoA + 1,4-Dihydroxy-2-naphthoate in the cytosol. naphthoate synthase (EC 4.1.3.36), encoded by g.23116.CDS.2219.

Genes: g.23116.CDS.693, g.23116.CDS.1647, g.23116.CDS.143, g.23116.CDS.2219, g.23116.CDS.114, g.23116.CDS.897, g.23116.CDS.1367

Subsystem: Ubiquinone and other terpenoid-quinone biosynthesis